One subsystem of Streptococcus pneumoniae R6 (ModelSEED/ProjectNotebooks), a genome-scale metabolic model of Streptococcus pneumoniae R6: 7 reactions and 8 genes.
The model file names no subsystems; reactions are grouped by the subsystem or pathway that their identifiers have in BiGG, VMH, KEGG or MetaCyc, so a group may be only a fragment of its pathway.

reaction | equation | compartment | EC | gene rule | PMID
Sucrose:orthophosphate alpha-D-glucosyltransferase | H+ + Sucrose + Phosphate <-> Glucose-1-phosphate + D-Fructose | cytosol | 2.4.1.7 | peg_1707 | -
Sucrose 6-phosphate fructohydrolase | 6-Phosphosucrose + H2O <-> D-Fructose + D-glucose-6-phosphate | cytosol | 3.2.1.26 | peg_1566 | -
alpha,alpha-Trehalose-6-phosphate phosphoglucohydrolase | H2O + Trehalose 6-phosphate <-> D-Glucose + D-glucose-6-phosphate | cytosol | 3.2.1.122, 3.2.1.93 | peg_1696 | -
alpha-D-Glucoside glucohydrolase | H2O + Maltose <-> 2 D-Glucose | cytosol | 3.2.1.20 | peg_284 | -
1,4-beta-D-Glucan glucohydrolase | H2O + CELB <-> 2 D-Glucose | cytosol | 3.2.1.21, 3.2.1.74 | peg_244 or peg_1831 | -
ATP:alpha-D-glucose-1-phosphate adenyltransferase | Glucose-1-phosphate + ATP <-> ADPglucose + PPi | cytosol | 2.7.7.27 | peg_1031 and peg_1030 | -
beta-D-Glucoside glucohydrolase | H2O + CELB <-> 2 beta-D-Glucose | cytosol | 3.2.1.21 | peg_244 or peg_1831 | -

Subsystem: Starch and sucrose metabolism